type I lipoteichoic acid biosynthesis (S. aureus) in an organism or community that the file does not name
Subsystem of ecoli (jotech/gapseq), a genome-scale metabolic model of an organism or community that the file does not name. It holds 64 reactions and 9 genes.

reaction | equation | compartment | EC | gene rule | PMID
UTP:alpha-D-glucose-1-phosphate uridylyltransferase | UTP + Glucose-1-phosphate <=> PPi + UDP-glucose | cytosol | 2.7.7.64, 2.7.7.9 | NP_415752.1 or NP_416546.1 | -
ATP:1,2-diacylglycerol 3-phosphotransferase | ATP + 1,2-Diacyl-sn-glycerol <=> ADP + 1,2-diacyl-sn-glycerol 3-phosphate | cytosol | 2.7.1.107 | NP_418466.1 | -
CTP:phosphatidate cytidyltransferase | CTP + 1,2-diacyl-sn-glycerol 3-phosphate <=> PPi + H+ + CDP-diacylglycerol | cytosol | 2.7.7.41 | NP_414717.2 or NP_415927.1 | -
CDPdiacylglycerol:sn-glycerol-3-phosphate 3-phosphatidyltransferase | Glycerol-3-phosphate + CDP-diacylglycerol <=> CMP + Phosphatidylglycerophosphate | cytosol | 2.7.8.5 | NP_416422.1 | -
Phosphatidylglycerophosphate phosphohydrolase | H2O + Phosphatidylglycerophosphate => Phosphate + H+ + Phosphatidylglycerol | cytosol | 3.1.3.27 | NP_414952.1 or NP_415794.1 or NP_417055.4 | -
Phosphatidylglycerol phosphate phosphatase (Ecoli) | H2O + Phosphatidylglycerophosphate => Phosphate + H+ + Phospatidylglycerol (Ecoli) | cytosol | 3.1.3.27 | NP_414952.1 or NP_415794.1 or NP_417055.4 | -
UTP:beta-L-arabinose-1-phosphate uridylyltransferase | UTP + beta-L-Arabinose 1-phosphate <=> PPi + UDP-L-arabinose | cytosol | 2.7.7.64, 2.7.7.9 | NP_415752.1 or NP_416546.1 | -
diacylglycerol kinase (n-C12:0) | ATP + 1,2-Diacyl-sn-glycerol didodecanoyl => ADP + 1,2-didodecanoyl-sn-glycerol 3-phosphate | cytosol | 2.7.1.107 | NP_418466.1 | -
CDP-diacylglycerol synthetase (n-C12:0) | CTP + 1,2-didodecanoyl-sn-glycerol 3-phosphate => PPi + H+ + CDP-1,2-didodecanoylglycerol | cytosol | 2.7.7.41 | NP_414717.2 or NP_415927.1 | -
Phosphatidylglycerol synthase (n-C12:0) | Glycerol-3-phosphate + CDP-1,2-didodecanoylglycerol => CMP + Phosphatidylglycerophosphate didodecanoyl | cytosol | 2.7.8.5 | NP_416422.1 | -
phosphatidylglycerol phosphate phosphatase (n-C14:0) | H2O + Phosphatidylglycerophosphate didodecanoyl => Phosphate + H+ + Phosphatidylglycerol didodecanoyl | cytosol | 3.1.3.27 | NP_414952.1 or NP_415794.1 or NP_417055.4 | -
diacylglycerol kinase (n-C14:0) | ATP + 1,2-Diacyl-sn-glycerol ditetradecanoyl => ADP + 1,2-ditetradecanoyl-sn-glycerol 3-phosphate | cytosol | 2.7.1.107 | NP_418466.1 | -
CDP-diacylglycerol synthetase (n-C14:0) | CTP + 1,2-ditetradecanoyl-sn-glycerol 3-phosphate => PPi + H+ + CDP-1,2-ditetradecanoylglycerol | cytosol | 2.7.7.41 | NP_414717.2 or NP_415927.1 | -
Phosphatidylglycerol synthase (n-C14:0) | Glycerol-3-phosphate + CDP-1,2-ditetradecanoylglycerol => CMP + Phosphatidylglycerophosphate ditetradecanoyl | cytosol | 2.7.8.5 | NP_416422.1 | -
phosphatidylglycerol phosphate phosphatase (n-C14:0) | H2O + Phosphatidylglycerophosphate ditetradecanoyl => Phosphate + H+ + Phosphatidylglycerol ditetradecanoyl | cytosol | 3.1.3.27 | NP_414952.1 or NP_415794.1 or NP_417055.4 | -
diacylglycerol kinase (n-C14:1) | ATP + 1,2-Diacyl-sn-glycerol ditetradec-7-enoyl => ADP + 1,2-ditetradec-7-enoyl-sn-glycerol 3-phosphate | cytosol | 2.7.1.107 | NP_418466.1 | -
CDP-diacylglycerol synthetase (n-C14:1) | CTP + 1,2-ditetradec-7-enoyl-sn-glycerol 3-phosphate => PPi + H+ + CDP-1,2-ditetradec-7-enoylglycerol | cytosol | 2.7.7.41 | NP_414717.2 or NP_415927.1 | -
Phosphatidylglycerol synthase (n-C14:1) | Glycerol-3-phosphate + CDP-1,2-ditetradec-7-enoylglycerol => CMP + Phosphatidylglycerophosphate ditetradec-7-enoyl | cytosol | 2.7.8.5 | NP_416422.1 | -
phosphatidylglycerol phosphate phosphatase (n-C14:1) | H2O + Phosphatidylglycerophosphate ditetradec-7-enoyl => Phosphate + H+ + Phosphatidylglycerol ditetradec-7-enoyl | cytosol | 3.1.3.27 | NP_414952.1 or NP_415794.1 or NP_417055.4 | -
diacylglycerol kinase (n-C16:0) | ATP + 1,2-Diacyl-sn-glycerol dihexadecanoyl => ADP + 1,2-dihexadecanoyl-sn-glycerol 3-phosphate | cytosol | 2.7.1.107 | NP_418466.1 | -
CDP-diacylglycerol synthetase (n-C16:0) | CTP + 1,2-dihexadecanoyl-sn-glycerol 3-phosphate => PPi + H+ + CDP-1,2-dihexadecanoylglycerol | cytosol | 2.7.7.41 | NP_414717.2 or NP_415927.1 | -
Phosphatidylglycerol synthase (n-C16:0) | Glycerol-3-phosphate + CDP-1,2-dihexadecanoylglycerol => CMP + Phosphatidylglycerophosphate dihexadecanoyl | cytosol | 2.7.8.5 | NP_416422.1 | -
phosphatidylglycerol phosphate phosphatase (n-C16:0) | H2O + Phosphatidylglycerophosphate dihexadecanoyl => Phosphate + H+ + Phosphatidylglycerol dihexadecanoyl | cytosol | 3.1.3.27 | NP_414952.1 or NP_415794.1 or NP_417055.4 | -
diacylglycerol kinase (n-C16:1) | ATP + 1,2-Diacyl-sn-glycerol dihexadec-9-enoyl => ADP + 1,2-dihexadec-9-enoyl-sn-glycerol 3-phosphate | cytosol | 2.7.1.107 | NP_418466.1 | -
CDP-diacylglycerol synthetase (n-C16:1) | CTP + 1,2-dihexadec-9-enoyl-sn-glycerol 3-phosphate => PPi + H+ + CDP-1,2-dihexadec-9-enoylglycerol | cytosol | 2.7.7.41 | NP_414717.2 or NP_415927.1 | -
Phosphatidylglycerol synthase (n-C16:1) | Glycerol-3-phosphate + CDP-1,2-dihexadec-9-enoylglycerol => CMP + Phosphatidylglycerophosphate dihexadec-9-enoyl | cytosol | 2.7.8.5 | NP_416422.1 | -
phosphatidylglycerol phosphate phosphatase (n-C16:1) | H2O + Phosphatidylglycerophosphate dihexadec-9-enoyl => Phosphate + H+ + Phosphatidylglycerol dihexadec-9-enoyl | cytosol | 3.1.3.27 | NP_414952.1 or NP_415794.1 or NP_417055.4 | -
diacylglycerol kinase (n-C18:0) | ATP + 1,2-Diacyl-sn-glycerol dioctadecanoyl => ADP + 1,2-dioctadecanoyl-sn-glycerol 3-phosphate | cytosol | 2.7.1.107 | NP_418466.1 | -
CDP-diacylglycerol synthetase (n-C18:0) | CTP + 1,2-dioctadecanoyl-sn-glycerol 3-phosphate => PPi + H+ + CDP-1,2-dioctadecanoylglycerol | cytosol | 2.7.7.41 | NP_414717.2 or NP_415927.1 | -
Phosphatidylglycerol synthase (n-C18:0) | Glycerol-3-phosphate + CDP-1,2-dioctadecanoylglycerol => CMP + Phosphatidylglycerophosphate dioctadecanoyl | cytosol | 2.7.8.5 | NP_416422.1 | -
phosphatidylglycerol phosphate phosphatase (n-C18:0) | H2O + Phosphatidylglycerophosphate dioctadecanoyl => Phosphate + H+ + Phosphatidylglycerol dioctadecanoyl | cytosol | 3.1.3.27 | NP_414952.1 or NP_415794.1 or NP_417055.4 | -
diacylglycerol kinase (n-C18:1) | ATP + 1,2-Diacyl-sn-glycerol dioctadec-11-enoyl => ADP + 1,2-dioctadec-11-enoyl-sn-glycerol 3-phosphate | cytosol | 2.7.1.107 | NP_418466.1 | -
CDP-diacylglycerol synthetase (n-C18:1) | CTP + 1,2-dioctadec-11-enoyl-sn-glycerol 3-phosphate => PPi + H+ + CDP-1,2-dioctadec-11-enoylglycerol | cytosol | 2.7.7.41 | NP_414717.2 or NP_415927.1 | -
Phosphatidylglycerol synthase (n-C18:1) | Glycerol-3-phosphate + CDP-1,2-dioctadec-11-enoylglycerol => CMP + Phosphatidylglycerophosphate dioctadec-11-enoyl | cytosol | 2.7.8.5 | NP_416422.1 | -
phosphatidylglycerol phosphate phosphatase (n-C18:1) | H2O + Phosphatidylglycerophosphate dioctadec-11-enoyl => Phosphate + H+ + Phosphatidylglycerol dioctadec-11-enoyl | cytosol | 3.1.3.27 | NP_414952.1 or NP_415794.1 or NP_417055.4 | -
isoheptadecanoyl-Diacylglycerol kinase | ATP + 1,2-Diisoheptadecanoyl-sn-glycerol => ADP + 1,2-diisoheptadecanoyl-sn-glycerol 3-phosphate | cytosol | 2.7.1.107 | NP_418466.1 | -
isoheptadecanoyl-phosphatidate cytidylyltransferase | CTP + 1,2-diisoheptadecanoyl-sn-glycerol 3-phosphate <=> PPi + H+ + CDP-1,2-diisoheptadecanoylglycerol | cytosol | 2.7.7.41 | NP_414717.2 or NP_415927.1 | -
isoheptadecanoyl-CDPdiacylglycerol:sn-glycerol-3-phosphate 3-phosphatidyltransferase | Glycerol-3-phosphate + CDP-1,2-diisoheptadecanoylglycerol <=> CMP + Diisoheptadecanoylphosphatidylglycerophosphate | cytosol | 2.7.8.5 | NP_416422.1 | -
isoheptadecanoyl-Phosphatidylglycerophosphate phosphohydrolase | H2O + Diisoheptadecanoylphosphatidylglycerophosphate => Phosphate + H+ + Diisoheptadecanoylphosphatidylglycerol | cytosol | 3.1.3.27 | NP_414952.1 or NP_415794.1 or NP_417055.4 | -
anteisoheptadecanoyl-Diacylglycerol kinase | ATP + 1,2-Dianteisoheptadecanoyl-sn-glycerol => ADP + 1,2-dianteisoheptadecanoyl-sn-glycerol 3-phosphate | cytosol | 2.7.1.107 | NP_418466.1 | -
anteisoheptadecanoyl-phosphatidate cytidylyltransferase | CTP + 1,2-dianteisoheptadecanoyl-sn-glycerol 3-phosphate <=> PPi + H+ + CDP-1,2-dianteisoheptadecanoylglycerol | cytosol | 2.7.7.41 | NP_414717.2 or NP_415927.1 | -
anteisoheptadecanoyl-CDPdiacylglycerol:sn-glycerol-3-phosphate 3-phosphatidyltransferase | Glycerol-3-phosphate + CDP-1,2-dianteisoheptadecanoylglycerol <=> CMP + Dianteisoheptadecanoylphosphatidylglycerophosphate | cytosol | 2.7.8.5 | NP_416422.1 | -
anteisoheptadecanoyl-Phosphatidylglycerophosphate phosphohydrolase | H2O + Dianteisoheptadecanoylphosphatidylglycerophosphate => Phosphate + H+ + Dianteisoheptadecanoylphosphatidylglycerol | cytosol | 3.1.3.27 | NP_414952.1 or NP_415794.1 or NP_417055.4 | -
isotetradecanoyl-Diacylglycerol kinase | ATP + 1,2-Diisotetradecanoyl-sn-glycerol => ADP + 1,2-diisotetradecanoyl-sn-glycerol 3-phosphate | cytosol | 2.7.1.107 | NP_418466.1 | -
isotetradecanoyl-phosphatidate cytidylyltransferase | CTP + 1,2-diisotetradecanoyl-sn-glycerol 3-phosphate <=> PPi + H+ + CDP-1,2-diisotetradecanoylglycerol | cytosol | 2.7.7.41 | NP_414717.2 or NP_415927.1 | -
isotetradecanoyl-CDPdiacylglycerol:sn-glycerol-3-phosphate 3-phosphatidyltransferase | Glycerol-3-phosphate + CDP-1,2-diisotetradecanoylglycerol <=> CMP + Diisotetradecanoylphosphatidylglycerophosphate | cytosol | 2.7.8.5 | NP_416422.1 | -
isotetradecanoyl-Phosphatidylglycerophosphate phosphohydrolase | H2O + Diisotetradecanoylphosphatidylglycerophosphate => Phosphate + H+ + Diisotetradecanoylphosphatidylglycerol | cytosol | 3.1.3.27 | NP_414952.1 or NP_415794.1 or NP_417055.4 | -
isopentadecanoyl-Diacylglycerol kinase | ATP + 1,2-Diisopentadecanoyl-sn-glycerol => ADP + 1,2-diisopentadecanoyl-sn-glycerol 3-phosphate | cytosol | 2.7.1.107 | NP_418466.1 | -
isopentadecanoyl-phosphatidate cytidylyltransferase | CTP + 1,2-diisopentadecanoyl-sn-glycerol 3-phosphate <=> PPi + H+ + CDP-1,2-diisopentadecanoylglycerol | cytosol | 2.7.7.41 | NP_414717.2 or NP_415927.1 | -
isopentadecanoyl-CDPdiacylglycerol:sn-glycerol-3-phosphate 3-phosphatidyltransferase | Glycerol-3-phosphate + CDP-1,2-diisopentadecanoylglycerol <=> CMP + Diisopentadecanoylphosphatidylglycerophosphate | cytosol | 2.7.8.5 | NP_416422.1 | -
isopentadecanoyl-Phosphatidylglycerophosphate phosphohydrolase | H2O + Diisopentadecanoylphosphatidylglycerophosphate => Phosphate + H+ + Diisopentadecanoylphosphatidylglycerol | cytosol | 3.1.3.27 | NP_414952.1 or NP_415794.1 or NP_417055.4 | -
anteisopentadecanoyl-Diacylglycerol kinase | ATP + 1,2-Dianteisopentadecanoyl-sn-glycerol => ADP + 1,2-dianteisopentadecanoyl-sn-glycerol 3-phosphate | cytosol | 2.7.1.107 | NP_418466.1 | -
anteisopentadecanoyl-phosphatidate cytidylyltransferase | CTP + 1,2-dianteisopentadecanoyl-sn-glycerol 3-phosphate <=> PPi + H+ + CDP-1,2-dianteisopentadecanoylglycerol | cytosol | 2.7.7.41 | NP_414717.2 or NP_415927.1 | -
anteisopentadecanoyl-CDPdiacylglycerol:sn-glycerol-3-phosphate 3-phosphatidyltransferase | Glycerol-3-phosphate + CDP-1,2-dianteisopentadecanoylglycerol <=> CMP + Dianteisopentadecanoylphosphatidylglycerophosphate | cytosol | 2.7.8.5 | NP_416422.1 | -
anteisopentadecanoyl-Phosphatidylglycerophosphate phosphohydrolase | H2O + Dianteisopentadecanoylphosphatidylglycerophosphate => Phosphate + H+ + Dianteisopentadecanoylphosphatidylglycerol | cytosol | 3.1.3.27 | NP_414952.1 or NP_415794.1 or NP_417055.4 | -
isohexadecanoyl-Diacylglycerol kinase | ATP + 1,2-Diisohexadecanoyl-sn-glycerol => ADP + 1,2-diisohexadecanoyl-sn-glycerol 3-phosphate | cytosol | 2.7.1.107 | NP_418466.1 | -
isohexadecanoyl-phosphatidate cytidylyltransferase | CTP + 1,2-diisohexadecanoyl-sn-glycerol 3-phosphate <=> PPi + H+ + CDP-1,2-diisohexadecanoylglycerol | cytosol | 2.7.7.41 | NP_414717.2 or NP_415927.1 | -
isohexadecanoyl-CDPdiacylglycerol:sn-glycerol-3-phosphate 3-phosphatidyltransferase | Glycerol-3-phosphate + CDP-1,2-diisohexadecanoylglycerol <=> CMP + Diisohexadecanoylphosphatidylglycerophosphate | cytosol | 2.7.8.5 | NP_416422.1 | -
isohexadecanoyl-Phosphatidylglycerophosphate phosphohydrolase | H2O + Diisohexadecanoylphosphatidylglycerophosphate => Phosphate + H+ + Diisohexadecanoylphosphatidylglycerol | cytosol | 3.1.3.27 | NP_414952.1 or NP_415794.1 or NP_417055.4 | -
CDP-2-O-(3'-hydroxy)geranyl-3-O-geranyl-sn-glycerol synthase | CTP + 2-O-(3’-hydroxy)geranyl-3-O-geranyl-sn-glycerol => PPi + CDP-2-O-(3’-hydroxy)geranyl-3-O-geranyl-sn-glycerol | cytosol | 2.7.7.41 | NP_414717.2 or NP_415927.1 | -
PGP phosphatase | H2O + phosphatidylglycerolphosphate (1-oleoyl, 2-palmitoyl) => Phosphate + (2S)-2,3-dihydroxypropyl (2R)-2-(hexadecanoyloxy)-3-[(9Z)-octadec-9-enoyloxy]propyl phosphate | cytosol | 3.1.3.27 | NP_414952.1 or NP_415794.1 or NP_417055.4 | -
phosphatidylglycerol phosphatase | H2O + phosphatidylglycerolphosphate (1,2-di-stearoyl) => Phosphate + phosphatidylglycerol (dioctadecanoyl, n-C18:0) | cytosol | 3.1.3.27 | NP_414952.1 or NP_415794.1 or NP_417055.4 | -
phosphatidylglycerol phosphatase | H2O + 1,2-dipalmitoyl-phosphatidylglycerol-phosphate => Phosphate + (2R)-2,3-bis(hexadecanoyloxy)propyl (2S)-2,3-dihydroxypropyl phosphate | cytosol | 3.1.3.27 | NP_414952.1 or NP_415794.1 or NP_417055.4 | -
phosphatidylglycerol phosphatase | H2O + Phosphatidylglycerophosphate (dihexadec-9-enoyl, n-C16:1) => Phosphate + phosphatidylglycerol (dihexadec-9-enoyl, n-C16:1) | cytosol | 3.1.3.27 | NP_414952.1 or NP_415794.1 or NP_417055.4 | -

Genes: NP_415752.1, NP_416546.1, NP_414717.2, NP_415927.1, NP_416422.1, NP_414952.1, NP_415794.1, NP_417055.4, NP_418466.1